Cardiolipin Biosynthesis CL(15:0/i-17:0/i-21:0/25:0) (SMP0223312)

Organism: Homo sapiens
Category: Metabolite Pathway / Metabolic

Summary:
Cardiolipin (CL) is an important component of the inner mitochondrial membrane where it constitutes about 20% of the total lipid composition. It is essential for the optimal function of numerous enzymes that are involved in mitochondrial energy metabolism (Wikipedia). Cardiolipin biosynthesis occurs mainly in the mitochondria, but there also exists an alternative synthesis route for CDP-diacylglycerol that takes place in the endoplasmic reticulum. This second route may supplement this pathway. All membrane-localized enzymes are coloured dark green in the image. First, dihydroxyacetone phosphate (or glycerone phosphate) from glycolysis is used by the cytosolic enzyme glycerol-3-phosphate dehydrogenase [NAD(+)] to synthesize sn-glycerol 3-phosphate. Second, the mitochondrial outer membrane enzyme glycerol-3-phosphate acyltransferase esterifies an acyl-group to the sn-1 position of sn-glycerol 3-phosphate to form 1-acyl-sn-glycerol 3-phosphate (lysophosphatidic acid or LPA). Third, the enzyme 1-acyl-sn-glycerol-3-phosphate acyltransferase converts LPA into phosphatidic acid (PA or 1,2-diacyl-sn-glycerol 3-phosphate) by esterifying an acyl-group to the sn-2 position of the glycerol backbone. PA is then transferred to the inner mitochondrial membrane to continue cardiolipin synthesis. Fourth, magnesium-dependent phosphatidate cytidylyltransferase catalyzes the conversion of PA into CDP-diacylglycerol. Fifth, CDP-diacylglycerol--glycerol-3-phosphate 3-phosphatidyltransferase synthesizes phosphatidylglycerophosphate (PGP). Sixth, phosphatidylglycerophosphatase and protein-tyrosine phosphatase dephosphorylates PGP to form phosphatidylglycerol (PG). Last, cardiolipin synthase catalyzes the synthesis of cardiolipin by transferring a phosphatidyl group from a second CDP-diacylglycerol to PG. It requires a divalent metal cation cofactor.

Reactions among these elements:
1. Dihydroxyacetone phosphate + NADH => Glycerol 3-phosphate + NAD; enzyme: Glycerol-3-phosphate dehydrogenase [NAD(+)], cytoplasmic (GPD1)
2. CDP-DG(15:0/15:0) + Glycerol 3-phosphate => PGP(15:0/15:0) + Cytidine monophosphate; enzyme: CDP-diacylglycerol--glycerol-3-phosphate 3-phosphatidyltransferase, mitochondrial

Proteins:
Glycerol-3-phosphate dehydrogenase [NAD(+)], cytoplasmic (GPD1, P21695); 1-Acyl-sn-glycerol-3-phosphate acyltransferase epsilon (AGPAT5, Q9NUQ2); Phosphatidate cytidylyltransferase 2 (CDS2, O95674); CDP-diacylglycerol--glycerol-3-phosphate 3-phosphatidyltransferase, mitochondrial (PGS1, Q32NB8); Phosphatidylglycerophosphatase and protein-tyrosine phosphatase 1 (PTPMT1, Q8WUK0); Cardiolipin synthase (CRLS1, Q9UJA2); Glycerol-3-phosphate acyltransferase

Genes in the diagram:
GPAM

Metabolites:
CDP-DG(15:0/15:0); Coenzyme A; Cytidine monophosphate; Cytidine triphosphate; Dihydroxyacetone phosphate; Glycerol 3-phosphate; Hydrogen Ion; LysoPA(15:0/0:0); NAD; NADH; Oleoyl-CoA; PA(15:0/15:0); PG(16:0/16:0); PGP(15:0/15:0); Phosphate; Pyrophosphate; Tetradecanoyl-CoA ; Water

References:
PMID 16678169, PMID 21173190, PMID 22409430, PMID 16460752, PMID 24549054, PMID 7772607, PMID 14702039, PMID 17974005